# Nucleotide metabolism - Candidatus Brocadia sp. Ega_18-Q3-R5-49_MAXAC.112v2
KEGG pathway broc01232
Organism: Candidatus Brocadia sp. Ega_18-Q3-R5-49_MAXAC.112v2 (Prokaryotes > Bacteria > Planctomycetota > Brocadia)
Genes are placed on KEGG's reference pathway by orthology. The organism may not use every step.
Class: Pathway map

## Pyrimidine ribonucleotide biosynthesis, UMP => UDP/UTP,CDP/CTP (module M00052, complete in this genome)
1. UMP <=> UDP. ATP + UMP <=> ADP + UDP (R00158, EC 2.7.4.22). Catalysed by uridylate kinase: IPI25_01530.
2. UDP <=> UTP. ATP + UDP <=> ADP + UTP (R00156, EC 2.7.4.6). Catalysed by nucleoside-diphosphate kinase: ndk (IPI25_00730).
3. UTP => CTP. ATP + UTP + Ammonia <=> ADP + Orthophosphate + CTP (R00571, EC 6.3.4.2). Catalysed by CTP synthase: IPI25_11690. Alternatively: ATP + UTP + L-Glutamine + H2O <=> ADP + Orthophosphate + CTP + L-Glutamate (R00573, EC 6.3.4.2). Catalysed by CTP synthase: IPI25_11690.
4. CTP <=> CDP. ATP + CDP <=> ADP + CTP (R00570, EC 2.7.4.6). Catalysed by nucleoside-diphosphate kinase: ndk.

## Adenine ribonucleotide biosynthesis, IMP => ADP,ATP (module M00049, complete in this genome)
1. IMP => N6-(1,2-Dicarboxyethyl)-AMP. GTP + IMP + L-Aspartate <=> GDP + Orthophosphate + N6-(1,2-Dicarboxyethyl)-AMP (R01135, EC 6.3.4.4). Catalysed by adenylosuccinate synthase: IPI25_03270.
2. N6-(1,2-Dicarboxyethyl)-AMP => AMP. N6-(1,2-Dicarboxyethyl)-AMP <=> Fumarate + AMP (R01083, EC 4.3.2.2). Catalysed by adenylosuccinate lyase: IPI25_00940.
3. AMP <=> ADP. ATP + AMP <=> 2 ADP (R00127, EC 2.7.4.3). Catalysed by adenylate kinase: IPI25_02615.
4. ADP <=> ATP. ATP + NDP <=> ADP + Nucleoside triphosphate (R00331, EC 2.7.4.6). Catalysed by nucleoside-diphosphate kinase: ndk.

## Deoxyribonucleotide biosynthesis, ADP/GDP/CDP/UDP => dATP/dGTP/dCTP/dUTP (module M00053, partly present)
1. ADP => dADP. dADP + Thioredoxin disulfide + H2O <=> Thioredoxin + ADP (R02017, EC 1.17.4.1). Catalysed by ribonucleoside-diphosphate reductase alpha chain: IPI25_02120.
2. dADP <=> dATP. ATP + dADP <=> ADP + dATP (R01137, EC 2.7.4.6). Catalysed by nucleoside-diphosphate kinase: ndk.
3. New starting compound: GDP => dGDP. dGDP + Thioredoxin disulfide + H2O <=> GDP + Thioredoxin (R02019, EC 1.17.4.1). Catalysed by ribonucleoside-diphosphate reductase alpha chain: IPI25_02120.
4. dGDP <=> dGTP. ATP + dGDP <=> ADP + dGTP (R01857, EC 2.7.4.6). Catalysed by nucleoside-diphosphate kinase: ndk.
5. New starting compound: CDP => dCDP. dCDP + Thioredoxin disulfide + H2O <=> Thioredoxin + CDP (R02024, EC 1.17.4.1). Catalysed by ribonucleoside-diphosphate reductase alpha chain: IPI25_02120.
6. dCDP <=> dCTP. ATP + dCDP <=> ADP + dCTP (R02326, EC 2.7.4.6). Catalysed by nucleoside-diphosphate kinase: ndk.
7. New starting compound: UDP <=> dUDP. dUDP + Thioredoxin disulfide + H2O <=> Thioredoxin + UDP (R02018, EC 1.17.4.1). Catalysed by ribonucleoside-diphosphate reductase alpha chain: IPI25_02120.
8. dUDP <=> dUTP. ATP + dUDP <=> ADP + dUTP (R02331, EC 2.7.4.6). Catalysed by nucleoside-diphosphate kinase: ndk.

## Pyrimidine deoxyribonucleotide biosynthesis, UDP => dTTP (module M00938, partly present)
1. UDP <=> dUDP. Reaction R02018 (IPI25_02120), as in step 7 of module M00053.
2. dUDP <=> dUTP. Reaction R02331 (ndk), as in step 8 of module M00053.
3. dUTP => dUMP. dUTP + H2O <=> dUMP + Diphosphate (R02100, EC 3.6.1.23). Catalysed by dUTP diphosphatase: dut (IPI25_01930).
4. dUMP => dTMP. 5,10-Methylenetetrahydrofolate + dUMP + NADPH + H+ <=> Tetrahydrofolate + dTMP + NADP+ (R06613, EC 2.1.1.148). Catalysed by thymidylate synthase (FAD): IPI25_09300.
5. dTMP => dTDP. ATP + dTMP <=> ADP + dTDP (R02094, EC 2.7.4.9). Catalysed by dTMP kinase: IPI25_10135.
6. dTDP <=> dTTP. ATP + dTDP <=> ADP + dTTP (R02093, EC 2.7.4.6). Catalysed by nucleoside-diphosphate kinase: ndk.

## Adenine ribonucleotide degradation, AMP => Urate (module M00958, partly present)
1. AMP => IMP. Reaction R00181. No gene is listed for this step.
2. IMP => Inosine. IMP + H2O <=> Inosine + Orthophosphate (R01126, EC 3.1.3.5). Catalysed by 5'/3'-nucleotidase: surE (IPI25_04410).
3. From the substrate of step 1: AMP => Adenosine. AMP + H2O <=> Adenosine + Orthophosphate (R00183, EC 3.1.3.5). Catalysed by 5'/3'-nucleotidase: surE.
4. Adenosine => Inosine. Adenosine + H2O <=> Inosine + Ammonia (R01560, EC 3.5.4.4). Catalysed by purine-nucleoside/S-methyl-5'-thioadenosine phosphorylase / adenosine deaminase: pgeF (IPI25_00580).
5. Inosine <=> Hypoxanthine. Inosine + Orthophosphate <=> Hypoxanthine + alpha-D-Ribose 1-phosphate (R01863, EC 2.4.2.1). Catalysed by purine-nucleoside/S-methyl-5'-thioadenosine phosphorylase / adenosine deaminase: pgeF.
6. Hypoxanthine => Xanthine. Reaction R01768 or R01769. No gene is listed for this step.
7. Xanthine => Urate. Reaction R02103 or R02107. No gene is listed for this step.

## Guanine ribonucleotide biosynthesis, IMP => GDP,GTP (module M00050, partly present)
1. IMP => Xanthosine 5'-phosphate. IMP + NAD+ + H2O <=> Xanthosine 5'-phosphate + NADH + H+ (R01130, EC 1.1.1.205). Catalysed by IMP dehydrogenase: guaB (IPI25_04395).
2. Xanthosine 5'-phosphate => GMP. Reaction R01230 or R01231. No gene is listed for this step.
3. GMP <=> GDP. ATP + GMP <=> ADP + GDP (R00332, EC 2.7.4.8). Catalysed by guanylate kinase: gmk (IPI25_01920).
4. GDP <=> GTP. ATP + GDP <=> ADP + GTP (R00330, EC 2.7.4.6). Catalysed by nucleoside-diphosphate kinase: ndk.

## Guanine ribonucleotide degradation, GMP => Urate (module M00959, partly present)
1. GMP => Guanosine. GMP + H2O <=> Guanosine + Orthophosphate (R01227, EC 3.1.3.5). Catalysed by 5'/3'-nucleotidase: surE.
2. Guanosine <=> Guanine. Guanosine + Orthophosphate <=> Guanine + alpha-D-Ribose 1-phosphate (R02147, EC 2.4.2.1). Catalysed by purine-nucleoside/S-methyl-5'-thioadenosine phosphorylase / adenosine deaminase: pgeF.
3. Guanine => Xanthine. Reaction R01676. No gene is listed for this step.
4. Xanthine => Urate. Reaction R02103 or R02107. No gene is listed for this step.

## Further reactions
* Hypoxanthine => IMP. IMP + Diphosphate <=> Hypoxanthine + 5-Phospho-alpha-D-ribose 1-diphosphate (R01132, EC 2.4.2.8). Catalysed by hypoxanthine phosphoribosyltransferase: IPI25_04970.
* dGTP => Deoxyguanosine. dGTP + H2O <=> Deoxyguanosine + Triphosphate (R01856, EC 3.1.5.1). Catalysed by dGTPase: IPI25_09805.
* dGMP => Deoxyguanosine. dGMP + H2O <=> Deoxyguanosine + Orthophosphate (R01968, EC 3.1.3.5). Catalysed by 5'/3'-nucleotidase: surE.
* Guanine => GMP. GMP + Diphosphate <=> Guanine + 5-Phospho-alpha-D-ribose 1-diphosphate (R01229, EC 2.4.2.8). Catalysed by hypoxanthine phosphoribosyltransferase: IPI25_04970.
* dGMP <=> dGDP. ATP + dGMP <=> ADP + dGDP (R02090, EC 2.7.4.8). Catalysed by guanylate kinase: gmk.
* UMP => Uridine. UMP + H2O <=> Uridine + Orthophosphate (R00963, EC 3.1.3.5). Catalysed by 5'/3'-nucleotidase: surE.
* Uridine <=> Uracil. Uridine + Orthophosphate <=> Uracil + alpha-D-Ribose 1-phosphate (R01876, EC 2.4.2.3). Catalysed by uridine phosphorylase: udp (IPI25_13265).
* CMP => Cytidine. CMP + H2O <=> Cytidine + Orthophosphate (R00511, EC 3.1.3.5). Catalysed by 5'/3'-nucleotidase: surE.
* CMP <=> CDP. ATP + CMP <=> ADP + CDP (R00512, EC 2.7.4.25). Catalysed by CMP/dCMP kinase: IPI25_11785.
* dCMP => dUMP. dCMP + H2O <=> dUMP + Ammonia (R01663, EC 3.5.4.12). Catalysed by dCMP deaminase: IPI25_09020.
* dUMP => dUDP. ATP + dUMP <=> ADP + dUDP (R02098, EC 2.7.4.9). Catalysed by dTMP kinase: IPI25_10135.
* dUMP => Deoxyuridine. dUMP + H2O <=> Deoxyuridine + Orthophosphate (R02102, EC 3.1.3.5). Catalysed by 5'/3'-nucleotidase: surE.
* dCMP => Deoxycytidine. dCMP + H2O <=> Deoxycytidine + Orthophosphate (R01664, EC 3.1.3.5). Catalysed by 5'/3'-nucleotidase: surE.
* dCMP <=> dCDP. ATP + dCMP <=> ADP + dCDP (R01665, EC 2.7.4.25). Catalysed by CMP/dCMP kinase: IPI25_11785.
* dTMP => Thymidine. dTMP + H2O <=> Thymidine + Orthophosphate (R01569, EC 3.1.3.5). Catalysed by 5'/3'-nucleotidase: surE.
* dTTP => dTMP. dTTP + H2O <=> dTMP + Diphosphate (R11323, EC 3.6.1.9, 3.6.1.-). Catalysed by nucleoside triphosphate diphosphatase: mazG (IPI25_06400); nucleoside triphosphate pyrophosphatase: maf (IPI25_02665).
* Adenosine <=> AMP. ATP + Adenosine <=> ADP + AMP (R00185, EC 2.7.1.20). Catalysed by adenosine kinase: IPI25_08995.
* Adenosine <=> Adenine. Adenosine + Orthophosphate <=> Adenine + alpha-D-Ribose 1-phosphate (R01561, EC 2.4.2.1). Catalysed by purine-nucleoside/S-methyl-5'-thioadenosine phosphorylase / adenosine deaminase: pgeF.
* Xanthine => Xanthosine 5'-phosphate. Xanthosine 5'-phosphate + Diphosphate <=> Xanthine + 5-Phospho-alpha-D-ribose 1-diphosphate (R02142, EC 2.4.2.8). Catalysed by hypoxanthine phosphoribosyltransferase: IPI25_04970.
* Xanthosine 5'-phosphate => Xanthosine. Xanthosine 5'-phosphate + H2O <=> Xanthosine + Orthophosphate (R02719, EC 3.1.3.5). Catalysed by 5'/3'-nucleotidase: surE.
* ATP => ADP. ATP + H2O <=> ADP + Orthophosphate (R00086, EC 3.6.1.15). Catalysed by nucleoside-triphosphatase: IPI25_07860.
* ATP => AMP. ATP + H2O <=> AMP + Diphosphate (R00087, EC 3.6.1.9). Catalysed by nucleoside triphosphate diphosphatase: mazG.
* ATP => dATP. ATP + Formate <=> dATP + CO2 + H2O (R11634, EC 1.1.98.6). Catalysed by ribonucleoside-triphosphate reductase (formate): nrdD (IPI25_10910).
* GTP => GMP. GTP + H2O <=> GMP + Diphosphate (R00426, EC 3.6.1.9). Catalysed by nucleoside triphosphate diphosphatase: mazG.
* GTP => dGTP. GTP + Formate <=> dGTP + CO2 + H2O (R11633, EC 1.1.98.6). Catalysed by ribonucleoside-triphosphate reductase (formate): nrdD.
* UTP => UMP. UTP + H2O <=> UMP + Diphosphate (R00662, EC 3.6.1.9, 3.6.1.-). Catalysed by nucleoside triphosphate diphosphatase: mazG; nucleoside triphosphate pyrophosphatase: maf.
* UTP => dUTP. UTP + Formate <=> dUTP + CO2 + H2O (R11635, EC 1.1.98.6). Catalysed by ribonucleoside-triphosphate reductase (formate): nrdD.
* CTP => CMP. CTP + H2O <=> CMP + Diphosphate (R00515, EC 3.6.1.9, 3.6.1.-). Catalysed by nucleoside triphosphate diphosphatase: mazG; nucleoside triphosphate pyrophosphatase: maf.
* CTP => dCTP. CTP + Formate <=> dCTP + CO2 + H2O (R11636, EC 1.1.98.6). Catalysed by ribonucleoside-triphosphate reductase (formate): nrdD.
* dIDP <=> dITP. ATP + dIDP <=> ADP + dITP (R03530, EC 2.7.4.6). Catalysed by nucleoside-diphosphate kinase: ndk.
* 2'-Deoxyinosine 5'-phosphate => Deoxyinosine. 2'-Deoxyinosine 5'-phosphate + H2O <=> Deoxyinosine + Orthophosphate (R12958, EC 3.1.3.5). Catalysed by 5'/3'-nucleotidase: surE.
* IDP <=> ITP. ATP + IDP <=> ADP + ITP (R00722, EC 2.7.4.6). Catalysed by nucleoside-diphosphate kinase: ndk.
* dAMP <=> dADP. ATP + dAMP <=> ADP + dADP (R01547, EC 2.7.4.3). Catalysed by adenylate kinase: IPI25_02615.
* dAMP => Deoxyadenosine. dAMP + H2O <=> Deoxyadenosine + Orthophosphate (R02088, EC 3.1.3.5). Catalysed by 5'/3'-nucleotidase: surE.

## Modules complete in this genome
* Adenine ribonucleotide biosynthesis, IMP => ADP,ATP (M00049)
* Pyrimidine ribonucleotide biosynthesis, UMP => UDP/UTP,CDP/CTP (M00052)
